bin5.fa_assembly.RAST.mdl (vicru93/Community-scale-metabolic-modelling-in-AD): Exchange and demand reactions
Organism: an organism or community that the file does not name
107 reactions.

Boundary reactions, extracellular space, both ways: D-Fructose; Gly-Leu; D-Methionine; Sorbitol; tungstate; gly-glu-L; Fe-enterochlin; Heme; Ca2+; Phosphate; Hg2+; NH3; D-Glucose; Gly-Cys; H+; Putrescine; GSH; NO; Riboflavin; TRHL; L-Methionine; O2; Citrate; Calomide; CoA; 6-Phospho-D-gluconate; Gly-Met; ala-L-asp-L; L-Valine; AMP; Cl-; L-Serine; gly-pro-L; Nitrite; Acetaldehyde; D-Mannose; Gly-Phe; Mn2+; D-Lactate; Maltose; PPi; Fe2+; Spermidine; N-Acetyl-D-glucosamine; gly-asn-L; MTTL; L-Lactate; H2O; Enterobactin; Formate; ABEE; L-Methionine S-oxide; S-Adenosyl-L-methionine; fe3; H2S2O3; Molybdate; Pb; Ala-Leu; Sucrose; Nicotinamide; CO2; met-L-ala-L; Ni2+; Cd2+; L-Tryptophan; Ala-Ala; Gly-Tyr; H2S; ala-L-glu-L; gly-asp-L; Ala-Gln; K+; Cu2+; H2; D-Mannitol; Sulfite; Co2+; Methanol; Dulcose; Zn2+; Ursin; L-alanylglycine; Adenosine 3-5-bisphosphate; Thiamin; L-Isoleucine; Salicin; L-methionine R-oxide; Glycine; Pyruvate; Cbl; Vitamin B12; Mg; ala-L-Thr-L; Acetate; GLUM; Cys-Gly; Na+; L-Leucine; Gly-Gln; Methanamine; 4-Hydroxybenzoate; L-Glutamine; Tetrathionate; Ala-His; Folate.
Boundary reactions, cytosol, leaves the system: Biomass; glycogen(n-1).